A KEGG organism pathway
Organism: Histophilus somni 129PT (Prokaryotes > Bacteria > other Gammaproteobacteria > Histophilus)
Genes are placed on KEGG's reference pathway by orthology. The organism may not use every step.

Reaction sequence 1
Step 1: ADP => dADP. dADP + Thioredoxin disulfide + H2O <=> Thioredoxin + ADP (R02017, EC 1.17.4.1). Catalysed by ribonucleoside-diphosphate reductase alpha chain: nrdA (HS_1196); ribonucleoside-diphosphate reductase beta chain: nrdB (HS_0961).
Step 2: dADP <=> dATP. ATP + dADP <=> ADP + dATP (R01137, EC 2.7.4.6). Catalysed by nucleoside-diphosphate kinase: ndk (HS_0387).
Step 3: New starting compound: GDP => dGDP. dGDP + Thioredoxin disulfide + H2O <=> GDP + Thioredoxin (R02019, EC 1.17.4.1). Catalysed by ribonucleoside-diphosphate reductase alpha chain: nrdA; ribonucleoside-diphosphate reductase beta chain: nrdB.
Step 4: dGDP <=> dGTP. ATP + dGDP <=> ADP + dGTP (R01857, EC 2.7.4.6). Catalysed by nucleoside-diphosphate kinase: ndk.
Step 5: New starting compound: CDP => dCDP. dCDP + Thioredoxin disulfide + H2O <=> Thioredoxin + CDP (R02024, EC 1.17.4.1). Catalysed by ribonucleoside-diphosphate reductase alpha chain: nrdA; ribonucleoside-diphosphate reductase beta chain: nrdB.
Step 6: dCDP <=> dCTP. ATP + dCDP <=> ADP + dCTP (R02326, EC 2.7.4.6). Catalysed by nucleoside-diphosphate kinase: ndk.
Step 7: New starting compound: UDP <=> dUDP. dUDP + Thioredoxin disulfide + H2O <=> Thioredoxin + UDP (R02018, EC 1.17.4.1). Catalysed by ribonucleoside-diphosphate reductase alpha chain: nrdA; ribonucleoside-diphosphate reductase beta chain: nrdB.
Step 8: dUDP <=> dUTP. ATP + dUDP <=> ADP + dUTP (R02331, EC 2.7.4.6). Catalysed by nucleoside-diphosphate kinase: ndk.

Reaction sequence 2
Step 1: UDP <=> dUDP. Reaction R02018 (nrdA, nrdB), as in step 7 of reaction sequence 1.
Step 2: dUDP <=> dUTP. Reaction R02331 (ndk), as in step 8 of reaction sequence 1.
Step 3: dUTP => dUMP. dUTP + H2O <=> dUMP + Diphosphate (R02100, EC 3.6.1.23). Catalysed by dUTP diphosphatase: dut (HS_0142).
Step 4: dUMP => dTMP. dUMP + 5,10-Methylenetetrahydrofolate <=> Dihydrofolate + dTMP (R02101, EC 2.1.1.45). Catalysed by thymidylate synthase: thyA (HS_1619).
Step 5: dTMP => dTDP. ATP + dTMP <=> ADP + dTDP (R02094, EC 2.7.4.9). Catalysed by dTMP kinase: tmk (HS_1487).
Step 6: dTDP <=> dTTP. ATP + dTDP <=> ADP + dTTP (R02093, EC 2.7.4.6). Catalysed by nucleoside-diphosphate kinase: ndk.

Reaction sequence 3
Step 1: IMP => Xanthosine 5'-phosphate. IMP + NAD+ + H2O <=> Xanthosine 5'-phosphate + NADH + H+ (R01130, EC 1.1.1.205). Catalysed by IMP dehydrogenase: guaB (HS_0420).
Step 2: Xanthosine 5'-phosphate => GMP. ATP + Xanthosine 5'-phosphate + Ammonia <=> AMP + Diphosphate + GMP (R01230, EC 6.3.5.2). Catalysed by GMP synthase (glutamine-hydrolysing): guaA (HS_0421). Alternatively: ATP + Xanthosine 5'-phosphate + L-Glutamine + H2O <=> AMP + Diphosphate + GMP + L-Glutamate (R01231, EC 6.3.5.2). Catalysed by GMP synthase (glutamine-hydrolysing): guaA.
Step 3: GMP <=> GDP. ATP + GMP <=> ADP + GDP (R00332, EC 2.7.4.8). Catalysed by guanylate kinase: gmk (HS_1457).
Step 4: GDP <=> GTP. ATP + GDP <=> ADP + GTP (R00330, EC 2.7.4.6). Catalysed by nucleoside-diphosphate kinase: ndk.

Reaction sequence 4
Step 1: UMP <=> UDP. ATP + UMP <=> ADP + UDP (R00158, EC 2.7.4.22). Catalysed by uridylate kinase: pyrH (HS_0987).
Step 2: UDP <=> UTP. ATP + UDP <=> ADP + UTP (R00156, EC 2.7.4.6). Catalysed by nucleoside-diphosphate kinase: ndk.
Step 3: UTP => CTP. ATP + UTP + Ammonia <=> ADP + Orthophosphate + CTP (R00571, EC 6.3.4.2). Catalysed by CTP synthase: pyrG (HS_0552). Alternatively: ATP + UTP + L-Glutamine + H2O <=> ADP + Orthophosphate + CTP + L-Glutamate (R00573, EC 6.3.4.2). Catalysed by CTP synthase: pyrG.
Step 4: CTP <=> CDP. ATP + CDP <=> ADP + CTP (R00570, EC 2.7.4.6). Catalysed by nucleoside-diphosphate kinase: ndk.

Reaction sequence 5
Step 1: IMP => N6-(1,2-Dicarboxyethyl)-AMP. GTP + IMP + L-Aspartate <=> GDP + Orthophosphate + N6-(1,2-Dicarboxyethyl)-AMP (R01135, EC 6.3.4.4). Catalysed by adenylosuccinate synthase: purA (HS_1328).
Step 2: N6-(1,2-Dicarboxyethyl)-AMP => AMP. N6-(1,2-Dicarboxyethyl)-AMP <=> Fumarate + AMP (R01083, EC 4.3.2.2). Catalysed by adenylosuccinate lyase: purB (HS_1593).
Step 3: AMP <=> ADP. ATP + AMP <=> 2 ADP (R00127, EC 2.7.4.3). Catalysed by adenylate kinase: adk (HS_0648).
Step 4: ADP <=> ATP. ATP + NDP <=> ADP + Nucleoside triphosphate (R00331, EC 2.7.4.6). Catalysed by nucleoside-diphosphate kinase: ndk.

Reaction sequence 6 (genes listed for only part of it)
Step 1: AMP => IMP. Reaction R00181. No gene is listed for this step.
Step 2: IMP => Inosine. IMP + H2O <=> Inosine + Orthophosphate (R01126, EC 3.1.3.5). Catalysed by 5'/3'-nucleotidase: surE (HS_1500).
Step 3: From the substrate of step 1: AMP => Adenosine. AMP + H2O <=> Adenosine + Orthophosphate (R00183, EC 3.1.3.5). Catalysed by 5'/3'-nucleotidase: surE.
Step 4: Adenosine => Inosine. Adenosine + H2O <=> Inosine + Ammonia (R01560, EC 3.5.4.4). Catalysed by purine-nucleoside/S-methyl-5'-thioadenosine phosphorylase / adenosine deaminase: HS_0368.
Step 5: Inosine <=> Hypoxanthine. Inosine + Orthophosphate <=> Hypoxanthine + alpha-D-Ribose 1-phosphate (R01863, EC 2.4.2.1). Catalysed by purine-nucleoside phosphorylase: deoD (HS_0288); purine-nucleoside/S-methyl-5'-thioadenosine phosphorylase / adenosine deaminase: HS_0368.
Step 6: Hypoxanthine => Xanthine. Reaction R01768 or R01769. No gene is listed for this step.
Step 7: Xanthine => Urate. Reaction R02103 or R02107. No gene is listed for this step.

Reaction sequence 7 (genes listed for only part of it)
Step 1: GMP => Guanosine. GMP + H2O <=> Guanosine + Orthophosphate (R01227, EC 3.1.3.5). Catalysed by 5'/3'-nucleotidase: surE.
Step 2: Guanosine <=> Guanine. Guanosine + Orthophosphate <=> Guanine + alpha-D-Ribose 1-phosphate (R02147, EC 2.4.2.1). Catalysed by purine-nucleoside phosphorylase: deoD; purine-nucleoside/S-methyl-5'-thioadenosine phosphorylase / adenosine deaminase: HS_0368.
Step 3: Guanine => Xanthine. Reaction R01676. No gene is listed for this step.
Step 4: Xanthine => Urate. Reaction R02103 or R02107. No gene is listed for this step.

Further reactions
AMP => Adenine. AMP + H2O <=> Adenine + D-Ribose 5-phosphate (R00182, EC 3.2.2.4). Catalysed by pyrimidine/purine-5'-nucleotide nucleosidase: HS_0850.
Adenine <=> AMP. AMP + Diphosphate <=> Adenine + 5-Phospho-alpha-D-ribose 1-diphosphate (R00190, EC 2.4.2.7). Catalysed by adenine phosphoribosyltransferase: apt (HS_1201).
Hypoxanthine => IMP. IMP + Diphosphate <=> Hypoxanthine + 5-Phospho-alpha-D-ribose 1-diphosphate (R01132, EC 2.4.2.8). Catalysed by hypoxanthine phosphoribosyltransferase: hpt (HS_0463).
dGTP => Deoxyguanosine. dGTP + H2O <=> Deoxyguanosine + Triphosphate (R01856, EC 3.1.5.1). Catalysed by dGTPase: dgt (HS_0964).
dGMP => Deoxyguanosine. dGMP + H2O <=> Deoxyguanosine + Orthophosphate (R01968, EC 3.1.3.5). Catalysed by 5'/3'-nucleotidase: surE.
Deoxyguanosine <=> Guanine. Deoxyguanosine + Orthophosphate <=> Guanine + 2-Deoxy-D-ribose 1-phosphate (R01969, EC 2.4.2.1). Catalysed by purine-nucleoside phosphorylase: deoD.
Guanine => GMP. GMP + Diphosphate <=> Guanine + 5-Phospho-alpha-D-ribose 1-diphosphate (R01229, EC 2.4.2.22, 2.4.2.8). Catalysed by hypoxanthine phosphoribosyltransferase: hpt; xanthine phosphoribosyltransferase: gptA (HS_0003).
dGMP <=> dGDP. ATP + dGMP <=> ADP + dGDP (R02090, EC 2.7.4.8). Catalysed by guanylate kinase: gmk.
CMP => Cytosine. CMP + H2O <=> Cytosine + D-Ribose 5-phosphate (R00510, EC 3.2.2.10). Catalysed by pyrimidine/purine-5'-nucleotide nucleosidase: HS_0850.
Uracil => UMP. UMP + Diphosphate <=> Uracil + 5-Phospho-alpha-D-ribose 1-diphosphate (R00966, EC 2.4.2.9). Catalysed by uracil phosphoribosyltransferase: upp (HS_1341); pyrimidine operon attenuation protein / uracil phosphoribosyltransferase: pyrR (HS_1561).
UMP => Uridine. UMP + H2O <=> Uridine + Orthophosphate (R00963, EC 3.1.3.5). Catalysed by 5'/3'-nucleotidase: surE.
Uridine => UMP. ATP + Uridine <=> ADP + UMP (R00964, EC 2.7.1.48). Catalysed by uridine kinase: udk (HS_0644).
UMP => Uracil. UMP + H2O <=> Uracil + D-Ribose 5-phosphate (R12955, EC 3.2.2.10). Catalysed by pyrimidine/purine-5'-nucleotide nucleosidase: HS_0850.
Uridine => UMP. GTP + Uridine <=> GDP + UMP (R00968, EC 2.7.1.48). Catalysed by uridine kinase: udk.
Uridine <=> Uracil. Uridine + Orthophosphate <=> Uracil + alpha-D-Ribose 1-phosphate (R01876, EC 2.4.2.3). Catalysed by uridine phosphorylase: udp (HS_1519).
CMP => Cytidine. CMP + H2O <=> Cytidine + Orthophosphate (R00511, EC 3.1.3.5). Catalysed by 5'/3'-nucleotidase: surE.
Cytidine => CMP. ATP + Cytidine <=> ADP + CMP (R00513, EC 2.7.1.48). Catalysed by uridine kinase: udk.
CMP <=> CDP. ATP + CMP <=> ADP + CDP (R00512, EC 2.7.4.25). Catalysed by CMP/dCMP kinase: cmkA (HS_0977).
Cytidine => CMP. GTP + Cytidine <=> GDP + CMP (R00517, EC 2.7.1.48). Catalysed by uridine kinase: udk.
Cytidine => Uridine. Cytidine + H2O <=> Uridine + Ammonia (R01878, EC 3.5.4.5). Catalysed by cytidine deaminase: cdd (HS_1257).
dUMP => dUDP. ATP + dUMP <=> ADP + dUDP (R02098, EC 2.7.4.9). Catalysed by dTMP kinase: tmk.
dUMP => Deoxyuridine. dUMP + H2O <=> Deoxyuridine + Orthophosphate (R02102, EC 3.1.3.5). Catalysed by 5'/3'-nucleotidase: surE.
Deoxyuridine => dUMP. ATP + Deoxyuridine <=> ADP + dUMP (R02099, EC 2.7.1.21). Catalysed by thymidine kinase: tdk (HS_0410).
dCMP => Deoxycytidine. dCMP + H2O <=> Deoxycytidine + Orthophosphate (R01664, EC 3.1.3.5). Catalysed by 5'/3'-nucleotidase: surE.
dCMP <=> dCDP. ATP + dCMP <=> ADP + dCDP (R01665, EC 2.7.4.25). Catalysed by CMP/dCMP kinase: cmkA.
Deoxycytidine => Deoxyuridine. Deoxycytidine + H2O <=> Deoxyuridine + Ammonia (R02485, EC 3.5.4.5). Catalysed by cytidine deaminase: cdd.
dCTP => dUTP. dCTP + H2O <=> dUTP + Ammonia (R02325, EC 3.5.4.13). Catalysed by dCTP deaminase: dcd (HS_0645).
dTMP => Thymidine. dTMP + H2O <=> Thymidine + Orthophosphate (R01569, EC 3.1.3.5). Catalysed by 5'/3'-nucleotidase: surE.
Thymidine => dTMP. ATP + Thymidine <=> ADP + dTMP (R01567, EC 2.7.1.21). Catalysed by thymidine kinase: tdk.
dTMP => Thymine. dTMP + H2O <=> Thymine + 2-Deoxy-D-ribose 1-phosphate (R12956, EC 3.2.2.10). Catalysed by pyrimidine/purine-5'-nucleotide nucleosidase: HS_0850.
dTTP => dTMP. dTTP + H2O <=> dTMP + Diphosphate (R11323, EC 3.6.1.9). Catalysed by nucleoside triphosphate diphosphatase: mazG (HS_1122).
Adenosine <=> Adenine. Adenosine + Orthophosphate <=> Adenine + alpha-D-Ribose 1-phosphate (R01561, EC 2.4.2.1). Catalysed by purine-nucleoside phosphorylase: deoD; purine-nucleoside/S-methyl-5'-thioadenosine phosphorylase / adenosine deaminase: HS_0368.
Xanthine => Xanthosine 5'-phosphate. Xanthosine 5'-phosphate + Diphosphate <=> Xanthine + 5-Phospho-alpha-D-ribose 1-diphosphate (R02142, EC 2.4.2.22, 2.4.2.8). Catalysed by hypoxanthine phosphoribosyltransferase: hpt; xanthine phosphoribosyltransferase: gptA.
Xanthosine 5'-phosphate => Xanthosine. Xanthosine 5'-phosphate + H2O <=> Xanthosine + Orthophosphate (R02719, EC 3.1.3.5). Catalysed by 5'/3'-nucleotidase: surE.
Xanthosine <=> Xanthine. Xanthosine + Orthophosphate <=> Xanthine + alpha-D-Ribose 1-phosphate (R02297, EC 2.4.2.1). Catalysed by purine-nucleoside phosphorylase: deoD.
ATP => AMP. ATP + H2O <=> AMP + Diphosphate (R00087, EC 3.6.1.9). Catalysed by nucleoside triphosphate diphosphatase: mazG.
ATP => dATP. dATP + Thioredoxin disulfide + H2O <=> ATP + Thioredoxin (R02014, EC 1.17.4.2). Catalysed by ribonucleoside-triphosphate reductase (thioredoxin): nrdD (HS_1468).
ATP => dATP. ATP + Formate <=> dATP + CO2 + H2O (R11634, EC 1.1.98.6). Catalysed by ribonucleoside-triphosphate reductase (formate): nrdD.
GTP => GMP. GTP + H2O <=> GMP + Diphosphate (R00426, EC 3.6.1.9). Catalysed by nucleoside triphosphate diphosphatase: mazG.
GTP => dGTP. dGTP + Thioredoxin disulfide + H2O <=> GTP + Thioredoxin (R02020, EC 1.17.4.2). Catalysed by ribonucleoside-triphosphate reductase (thioredoxin): nrdD.
GTP => dGTP. GTP + Formate <=> dGTP + CO2 + H2O (R11633, EC 1.1.98.6). Catalysed by ribonucleoside-triphosphate reductase (formate): nrdD.
UTP => UMP. UTP + H2O <=> UMP + Diphosphate (R00662, EC 3.6.1.9). Catalysed by nucleoside triphosphate diphosphatase: mazG.
UTP => dUTP. dUTP + Thioredoxin disulfide + H2O <=> UTP + Thioredoxin (R02023, EC 1.17.4.2). Catalysed by ribonucleoside-triphosphate reductase (thioredoxin): nrdD.
UTP => dUTP. UTP + Formate <=> dUTP + CO2 + H2O (R11635, EC 1.1.98.6). Catalysed by ribonucleoside-triphosphate reductase (formate): nrdD.
CTP => CMP. CTP + H2O <=> CMP + Diphosphate (R00515, EC 3.6.1.9). Catalysed by nucleoside triphosphate diphosphatase: mazG.
CTP => dCTP. dCTP + Thioredoxin disulfide + H2O <=> CTP + Thioredoxin (R02022, EC 1.17.4.2). Catalysed by ribonucleoside-triphosphate reductase (thioredoxin): nrdD.
CTP => dCTP. CTP + Formate <=> dCTP + CO2 + H2O (R11636, EC 1.1.98.6). Catalysed by ribonucleoside-triphosphate reductase (formate): nrdD.
XTP => Xanthosine 5'-phosphate. XTP + H2O <=> Xanthosine 5'-phosphate + Diphosphate (R02720, EC 3.6.1.66). Catalysed by XTP/dITP diphosphohydrolase: HS_0125.
dIDP <=> dITP. ATP + dIDP <=> ADP + dITP (R03530, EC 2.7.4.6). Catalysed by nucleoside-diphosphate kinase: ndk.
dITP => 2'-Deoxyinosine 5'-phosphate. dITP + H2O <=> 2'-Deoxyinosine 5'-phosphate + Diphosphate (R03531, EC 3.6.1.66). Catalysed by XTP/dITP diphosphohydrolase: HS_0125.
2'-Deoxyinosine 5'-phosphate => Deoxyinosine. 2'-Deoxyinosine 5'-phosphate + H2O <=> Deoxyinosine + Orthophosphate (R12958, EC 3.1.3.5). Catalysed by 5'/3'-nucleotidase: surE.
Deoxyinosine <=> Hypoxanthine. Deoxyinosine + Orthophosphate <=> Hypoxanthine + 2-Deoxy-D-ribose 1-phosphate (R02748, EC 2.4.2.1). Catalysed by purine-nucleoside phosphorylase: deoD.
IDP <=> ITP. ATP + IDP <=> ADP + ITP (R00722, EC 2.7.4.6). Catalysed by nucleoside-diphosphate kinase: ndk.
dAMP <=> dADP. ATP + dAMP <=> ADP + dADP (R01547, EC 2.7.4.3). Catalysed by adenylate kinase: adk.
dAMP => Deoxyadenosine. dAMP + H2O <=> Deoxyadenosine + Orthophosphate (R02088, EC 3.1.3.5). Catalysed by 5'/3'-nucleotidase: surE.
Deoxyadenosine <=> Adenine. Deoxyadenosine + Orthophosphate <=> Adenine + 2-Deoxy-D-ribose 1-phosphate (R02557, EC 2.4.2.1). Catalysed by purine-nucleoside phosphorylase: deoD.

The pathway described above: Nucleotide metabolism - Histophilus somni 129PT
KEGG pathway hso01232
Class: Pathway map

Modules complete in this genome
Adenine ribonucleotide biosynthesis, IMP => ADP,ATP (M00049)
Guanine ribonucleotide biosynthesis, IMP => GDP,GTP (M00050)
Pyrimidine ribonucleotide biosynthesis, UMP => UDP/UTP,CDP/CTP (M00052)
Deoxyribonucleotide biosynthesis, ADP/GDP/CDP/UDP => dATP/dGTP/dCTP/dUTP (M00053)
Pyrimidine deoxyribonucleotide biosynthesis, UDP => dTTP (M00938)
